Arginine and proline metabolism in Campylobacter hominis ATCC BAA-381
Subsystem of AGORA 1.03 Campylobacter hominis ATCC BAA-381, a genome-scale metabolic model of Campylobacter hominis ATCC BAA-381. It holds 17 reactions and 13 genes.

- 5-Deoxyadenosine + Water => 5-deoxyribose + Adenine in the cytosol. 5-deoxyadenosine nuclosidase, no gene assigned.
- N(2)-acetyl-L-ornithine + Carbamoyl phosphate => N-Acetyl-L-citrulline + hydrogenphosphate in the cytosol. N-acetylornithine carbamoyltransferase, encoded by 6666666.58932.peg.1661.
- N(2)-acetyl-L-ornithine + 2-Oxoglutarate <=> 2-acetamido-5-oxopentanoate + L-glutamate(1-) in the cytosol. acetylornithine transaminase (EC 2.6.1.11), encoded by 6666666.58932.peg.717.
- ATP + L-glutamate(1-) => ADP + L-Glutamate 5-phosphate in the cytosol. glutamate 5-kinase (EC 2.7.2.11), encoded by 6666666.58932.peg.676.
- L-Glutamate 5-phosphate + proton + Nicotinamide adenine dinucleotide phosphate - reduced <=> L-Glutamate 5-semialdehyde + Nicotinamide adenine dinucleotide phosphate + hydrogenphosphate in the cytosol. Glutamate-5-semialdehyde dehydrogenase, reversible, encoded by 6666666.58932.peg.1312.
- N(2)-acetyl-L-ornithine + L-glutamate(1-) <=> N-acetyl-L-glutamate(2-) + Ornithine in the cytosol. ornithine transacetylase (EC 2.3.1.35), encoded by 6666666.58932.peg.771.
- N-acetyl-L-glutamate(2-) + ATP => N-acetyl-L-gamma-glutamyl phosphate(3-) + ADP in the cytosol. acetylglutamate kinase (EC 2.7.2.8), encoded by 6666666.58932.peg.1016.
- 4-Guanidinobutanamide + Water => 4-Guanidinobutanoate + Ammonium in the cytosol. amidase (EC 3.5.1.4), encoded by 6666666.58932.peg.1758 or 6666666.58932.peg.1118.
- Water + 2-Phenylacetamide => Ammonium + phenylacetate in the cytosol. amidase (EC 3.5.1.11, 3.5.1.4), encoded by 6666666.58932.peg.1758 or 6666666.58932.peg.1118.
- Acetamide + Water => acetate + Ammonium in the cytosol. amidase (EC 3.5.1.4), encoded by 6666666.58932.peg.1758 or 6666666.58932.peg.1118.
- Acrylamide + Water => acrylate + Ammonium in the cytosol. amidase (EC 3.5.1.4), encoded by 6666666.58932.peg.1758 or 6666666.58932.peg.1118.
- L-argininium(1+) + proton => agmatinium(2+) + carbon dioxide in the cytosol. arginine decarboxylase (EC 4.1.1.19), encoded by 6666666.58932.peg.921.
- agmatinium(2+) + Water => N-Carbamoylputrescine + Ammonium in the cytosol. Agmantine deiminase, encoded by 6666666.58932.peg.837.
- Water + 2 proton + N-Carbamoylputrescine => carbon dioxide + Ammonium + Putrescine in the cytosol. N-Carbamoylputrescine amidase, encoded by 6666666.58932.peg.1118.
- 2-Oxoglutarate + erythro-4-hydroxy-L-glutamate(1-) => 4-hydroxy-2-oxoglutarate(2-) + L-glutamate(1-) in the cytosol. L-Erythro-4-Hydroxyglutamate:2-Oxoglutarate Aminotransferase (EC 2.6.1.23), encoded by 6666666.58932.peg.220 or 6666666.58932.peg.923.
- Nicotinamide adenine dinucleotide phosphate + L-proline <=> 1-Pyrroline-5-carboxylate + 2 proton + Nicotinamide adenine dinucleotide phosphate - reduced in the cytosol. L-ProlineNADP+ 5-oxidoreductase, encoded by 6666666.58932.peg.552.
- Nicotinamide adenine dinucleotide + L-proline => 1-Pyrroline-5-carboxylate + 2 proton + Nicotinamide adenine dinucleotide - reduced in the cytosol. L-ProlineNAD+ 5-Oxidoreductase (EC 1.5.1.2, 1.5.99.8), encoded by 6666666.58932.peg.552.

Genes: 6666666.58932.peg.1016, 6666666.58932.peg.1661, 6666666.58932.peg.717, 6666666.58932.peg.837, 6666666.58932.peg.1758, 6666666.58932.peg.1118, 6666666.58932.peg.921, 6666666.58932.peg.220, 6666666.58932.peg.923, 6666666.58932.peg.1312, 6666666.58932.peg.676, 6666666.58932.peg.771, 6666666.58932.peg.552